# Vitamin B6 metabolism - Nocardiopsis sp. M1B1
KEGG pathway nocm00750
Organism: Nocardiopsis sp. M1B1
The steps and any description are KEGG's general ones. This genome's genes are matched to them by orthology.
Only part of this genome's gene assignments is listed here.
Class: Metabolism > Metabolism of cofactors and vitamins

Reactions
- D-Ribose 5-phosphate + D-Glyceraldehyde 3-phosphate + L-Glutamine => Pyridoxal phosphate. D-Ribose 5-phosphate + D-Glyceraldehyde 3-phosphate + L-Glutamine <=> Pyridoxal phosphate + L-Glutamate + 3 H2O + Orthophosphate (R10089, EC 4.3.3.6). Catalysed by pyridoxal 5'-phosphate synthase pdxS subunit: pdxS (ACSTA4_08315).
